Pathway: Porphyrin metabolism - Pseudoalteromonas sp. SD03
KEGG pathway pssd00860
Organism: Pseudoalteromonas sp. SD03 (Prokaryotes > Bacteria > other Gammaproteobacteria > Pseudoalteromonas)
Projected from a reference pathway through KEGG orthologs, so not all of it need apply to this organism.
Only part of this genome's gene assignments is listed here.
Class: Metabolism > Metabolism of cofactors and vitamins

[Reactions]
  L-Glutamyl-tRNA(Glu) => (S)-4-Amino-5-oxopentanoate. L-Glutamyl-tRNA(Glu) + NADPH + H+ <=> (S)-4-Amino-5-oxopentanoate + tRNA(Glu) + NADP+ (R04109, EC 1.2.1.70). Catalysed by glutamyl-tRNA reductase: hemA (ABZP26_10650).
  Uroporphyrinogen III => Coproporphyrinogen III. Uroporphyrinogen III <=> Coproporphyrinogen III + 4 CO2 (R03197, EC 4.1.1.37). Catalysed by uroporphyrinogen decarboxylase: hemE (ABZP26_15720).
  Uroporphyrinogen I => Coproporphyrinogen I. Uroporphyrinogen I <=> Coproporphyrinogen I + 4 CO2 (R04972, EC 4.1.1.37). Catalysed by uroporphyrinogen decarboxylase: hemE.
